AGORA2 Escherichia coli O104 H4 str 11 4632 C3: Aminobenzoate degradation
Organism: Escherichia coli O104 H4 str 11 4632 C3
4 reactions and 5 genes.

- 4-hydroxybenzoate + H+ ⇌ CO2 + Phenol in the cytosol. 4 hydroxybenzoate carboxy lyase phenol forming, encoded by EUMG_RS10525.
- 4-nitrophenyl phosphate(2-) + H2O → H+ + phosphate + 4-Hydroxynitrobenzene, p-Nitrophenol in the cytosol. 4-Nitrophenyl phosphate phosphohydrolase (EC 3.1.3.1, 3.1.3.2, 3.1.3.41), encoded by EUMG_RS07435 or WP_001351506.1.
- anthranilate + ATP ⇌ N-Adenylylanthranilate + Diphosphate in the cytosol. ATP:anthranilate N-adenylyltransferase, encoded by EUMG_RS08565.
- Benzamide + H2O → benzoate + Ammonium in the cytosol. Acylamide aminohydrolase (EC 3.5.1.4), encoded by EUMG_RS08175.

Genes: EUMG_RS10525, EUMG_RS07435, WP_001351506.1, EUMG_RS08565, EUMG_RS08175